Glycine, serine and threonine metabolism in an organism or community that the file does not name
Subsystem of SRR9205691.asm1 (Gibbons-Lab/2021_microbiome_course_data), a genome-scale metabolic model of an organism or community that the file does not name. It holds 7 reactions and 9 genes.
The model file names no subsystems; reactions are grouped by the subsystem or pathway that their identifiers have in BiGG, VMH, KEGG or MetaCyc, so a group may be only a fragment of its pathway.

- Choline + NADP+ → Betaine aldehyde + H+ + NADPH in the cytosol. CHOLD3, encoded by k141_1_54 or k141_38_27.
- Betaine aldehyde + H2O + NAD+ → Glycine betaine + 2 H+ + NADH in the cytosol. Betaine-aldehyde dehydrogenase (EC 1.2.1.8), no gene assigned. Rhea 15305, 15306; KEGG R02565; MetaNetX MNXR96237.
- Glycine + H+ + Lipoylprotein S2X → S Aminomethyldihydrolipoylprotein CH6NS2X + CO2 in the cytosol. Glycine-cleavage complex (EC 1.4.4.2), encoded by k141_45_342 or (k141_1_175 and k141_45_342) or (k141_45_342 and k141_58_61) or (k141_45_342 and k141_58_61 and k141_68_171). KEGG R03425; MetaNetX MNXR100067.
- 2-Oxobutanoate + CoA + NAD+ → CO2 + NADH + Propanoyl-CoA in the cytosol. 2-Oxobutanoate dehydrogenase, cytosolic, encoded by k141_28_189 or k141_68_171. Rhea 33223, 33224; MetaNetX MNXR102133.
- L-Serine → 2-aminoprop-2-enoate + H2O + H+ in the cytosol. SERDA, encoded by k141_1_126.
- 2-aminoprop-2-enoate + H2O + H+ → Ammonium + Pyruvate in the cytosol. APDH, no gene assigned.
- L-Serine ⇌ D-Serine in the cytosol. Serine racemase (EC 5.1.1.10, 5.1.1.18), encoded by k141_70_40. Rhea 10980, 10981; KEGG R00589; MetaNetX MNXR104348.